Path2Models BMID000000141216: Aminobenzoate degradation
Organism: Sulfurimonas denitrificans (strain ATCC 33889 / DSM 1251)
1 reaction and 1 gene.
The model assigns no subsystems; reactions are grouped by the KEGG pathway of their KEGG reaction, so a group may be only a fragment of its pathway. Arrows are two-way because the pipeline did not curate directions.

- (S)-mandelate <-> (R)-mandelate in the intracellular. mandelate racemase (EC 5.1.2.2), encoded by MetaCyc_GH9P_1840_MONOMER.